One subsystem of KBase model GCF_000981765.1, a genome-scale metabolic model of Kangiella geojedonensis: 30 reactions and 26 genes.
The model file names no subsystems; reactions are grouped by the subsystem or pathway that their identifiers have in BiGG, VMH, KEGG or MetaCyc, so a group may be only a fragment of its pathway.

- ATP + CMP + H+ ⇌ ADP + CDP in the cytosol. ATP:CMP phosphotransferase (EC 2.7.4.14, 2.7.4.25), encoded by TQ33_RS07210.
- CDP + trdrd → H2O + dCDP + trdox in the cytosol. 2'-Deoxycytidine diphosphate:oxidized-thioredoxin 2'-oxidoreductase (EC 1.17.4.1), encoded by TQ33_RS03515 or TQ33_RS03520.
- ATP + dCDP ⇌ ADP + dCTP in the cytosol. ATP:dCDP phosphotransferase (EC 2.7.4.6), encoded by TQ33_RS07720.
- H2O + H+ + dCTP → NH3 + dUTP in the cytosol. dCTP aminohydrolase (EC 3.5.4.13), encoded by TQ33_RS06910.
- ATP + dUDP ⇌ ADP + dUTP in the cytosol. ATP:dUDP phosphotransferase (EC 2.7.4.6), encoded by TQ33_RS07720.
- ATP + H+ + dCMP ⇌ ADP + dCDP in the cytosol. ATP:dCMP phosphotransferase (EC 2.7.4.14, 2.7.4.25), encoded by TQ33_RS07210.
- NADPH + H+ + trdox ⇌ NADP + trdrd in the cytosol. NADPH:oxidized-thioredoxin oxidoreductase (EC 1.6.4.5, 1.8.1.9), encoded by TQ33_RS06070.
- UDP + trdrd → H2O + dUDP + trdox in the cytosol. 2'-Deoxyuridine 5'-diphosphate:oxidized-thioredoxin 2'-oxidoreductase (EC 1.17.4.1), encoded by TQ33_RS03515 or TQ33_RS03520.
- ADP + dUDP → ATP + H+ + dUMP in the cytosol. ATP:dUMP phosphotransferase (EC 2.7.4.4, 2.7.4.9), no gene assigned.
- H2O + dUMP → Phosphate + Deoxyuridine in the cytosol. 2'-Deoxyuridine 5'-monophosphate phosphohydrolase (EC 3.1.3.5), encoded by TQ33_RS04095 or TQ33_RS07365.
- 5-10-Methylenetetrahydrofolate + dUMP → dTMP + Dihydrofolate in the cytosol. 5,10-Methylenetetrahydrofolate:dUMP C-methyltransferase (EC 2.1.1.45), encoded by TQ33_RS00710.
- H2O + dTMP → Phosphate + Thymidine in the cytosol. Thymidylate 5'-phosphohydrolase (EC 3.1.3.35, 3.1.3.5), encoded by TQ33_RS04095.
- ATP + H+ + dTMP ⇌ ADP + dTDP in the cytosol. ATP:dTMP phosphotransferase (EC 2.7.4.12, 2.7.4.13, 2.7.4.9), encoded by TQ33_RS05295.
- ATP + dTDP ⇌ ADP + TTP in the cytosol. ATP:dTDP phosphotransferase (EC 2.7.4.6), encoded by TQ33_RS07720.
- ATP + CDP ⇌ ADP + CTP in the cytosol. ATP:CDP phosphotransferase (EC 2.7.4.6), encoded by TQ33_RS07720.
- ATP + NH3 + UTP ⇌ ADP + Phosphate + CTP + 2 H+ in the cytosol. UTP:ammonia ligase(ADP-forming) (EC 6.3.4.2), encoded by TQ33_RS07435.
- H2O + CTP + H+ → NH3 + UTP in the cytosol. CTP aminohydrolase (EC 3.5.4.13), encoded by TQ33_RS06910.
- H2O + ATP + L-Glutamine + UTP → ADP + Phosphate + L-Glutamate + CTP + 2 H+ in the cytosol. UTP:L-glutamine amido-ligase (ADP-forming) (EC 6.3.4.2), encoded by TQ33_RS07435.
- ATP + UDP ⇌ ADP + UTP in the cytosol. ATP:UDP phosphotransferase (EC 2.7.4.6), encoded by TQ33_RS07720.
- H2O + dCMP → Phosphate + Deoxycytidine in the cytosol. 2'-Deoxycytidine 5'-monophosphate phosphohydrolase (EC 3.1.3.-, 3.1.3.5), encoded by TQ33_RS04095.
- PRPP + Orotate → PPi + H+ + Orotidylic acid in the cytosol. Orotidine-5'-phosphate:diphosphate phospho-alpha-D-ribosyl-transferase (EC 2.4.2.10), encoded by TQ33_RS01870.
- H+ + Orotidylic acid → CO2 + UMP in the cytosol. orotidine-5'-phosphate carboxy-lyase (UMP-forming) (EC 4.1.1.23), encoded by TQ33_RS07185.
- H2O + UMP → Phosphate + Uridine in the cytosol. Uridine 5'-monophosphate phosphohydrolase (EC 3.1.3.5), encoded by TQ33_RS04095.
- ATP + H+ + UMP → ADP + UDP in the cytosol. ATP:UMP phosphotransferase (EC 2.7.4.14, 2.7.4.22, 2.7.4.4), no gene assigned.
- H2O + S-Dihydroorotate ⇌ H+ + N-Carbamoyl-L-aspartate in the cytosol. (S)-Dihydroorotate amidohydrolase (EC 3.5.2.3), encoded by TQ33_RS03655.
- H2O + CMP → Phosphate + Cytidine in the cytosol. Cytidine-5'-monophosphate phosphohydrolase (EC 3.1.3.5, 3.1.3.91), encoded by TQ33_RS04095.
- ITP + Cytidine ⇌ CMP + H+ + IDP in the cytosol. ITP:cytidine 5'-phosphotransferase (EC 2.7.1.48), encoded by TQ33_RS07210.
- Uracil + ribose-5-phosphate → H2O + Pseudouridine 5'-phosphate in the cytosol. uracil hydro-lyase (adding D-ribose 5-phosphate;pseudouridine-5'-phosphate-forming) (EC 3.2.-.-, 4.2.1.70), encoded by (TQ33_RS10405 and TQ33_RS04845) or (TQ33_RS06105 and TQ33_RS06220 and TQ33_RS05210 and TQ33_RS07280 and TQ33_RS05970 and TQ33_RS11145).
- H2O + 2 ATP + L-Glutamine + H2CO3 → 2 ADP + Phosphate + L-Glutamate + 2 H+ + Carbamoylphosphate in the cytosol. hydrogen-carbonate:L-glutamine amido-ligase (ADP-forming, carbamate-phosphorylating) (EC 6.3.5.5), encoded by TQ33_RS00975 and TQ33_RS00980.
- L-Aspartate + Carbamoylphosphate → Phosphate + H+ + N-Carbamoyl-L-aspartate in the cytosol. Carbamoyl-phosphate:L-aspartate carbamoyltransferase (EC 2.1.3.2), encoded by TQ33_RS10035 and TQ33_RS02505.

Genes: TQ33_RS07210, TQ33_RS07720, TQ33_RS04095, TQ33_RS07185, TQ33_RS01870, TQ33_RS03655, TQ33_RS10405, TQ33_RS04845, TQ33_RS06105, TQ33_RS06220, TQ33_RS05210, TQ33_RS07280, TQ33_RS05970, TQ33_RS11145, TQ33_RS07435, TQ33_RS10035, TQ33_RS02505, TQ33_RS06910, TQ33_RS00975, TQ33_RS00980, TQ33_RS03515, TQ33_RS03520, TQ33_RS07365, TQ33_RS05295, TQ33_RS06070, TQ33_RS00710

Subsystem: Pyrimidine metabolism